# Valine, leucine and isoleucine biosynthesis - Cupriavidus sp. P-10
KEGG pathway cupp00290
Organism: Cupriavidus sp. P-10 (Prokaryotes > Bacteria > Betaproteobacteria > Cupriavidus)
Derived from the reference map by orthology, which does not show that the pathway is active here.
Only part of this genome's gene assignments is listed here.
Class: Metabolism > Amino acid metabolism

## Valine/isoleucine biosynthesis, pyruvate => valine / 2-oxobutanoate => isoleucine (module M00019, complete in this genome)
Step 1: Pyruvate => (S)-2-Acetolactate. (S)-2-Acetolactate + CO2 <=> 2 Pyruvate (R00226, EC 2.2.1.6). Catalysed by acetolactate synthase I/II/III large subunit: CTP10_R42510; acetolactate synthase I/III small subunit: ilvN (CTP10_R09080).
Step 2: (S)-2-Acetolactate <=> 3-Hydroxy-3-methyl-2-oxobutanoic acid (R05071, EC 1.1.1.86). Catalysed by ketol-acid reductoisomerase: ilvC (CTP10_R09090), ilvC (CTP10_R53620).
Step 3: 3-Hydroxy-3-methyl-2-oxobutanoic acid <=> (R)-2,3-Dihydroxy-3-methylbutanoate. (R)-2,3-Dihydroxy-3-methylbutanoate + NADP+ <=> 3-Hydroxy-3-methyl-2-oxobutanoic acid + NADPH + H+ (R04440, EC 1.1.1.86). Catalysed by ketol-acid reductoisomerase: ilvC.
Alternative to steps 2-3: (S)-2-Acetolactate => (R)-2,3-Dihydroxy-3-methylbutanoate. (R)-2,3-Dihydroxy-3-methylbutanoate + NADP+ <=> (S)-2-Acetolactate + NADPH + H+ (R04439, EC 1.1.1.86). Catalysed by ketol-acid reductoisomerase: ilvC.
Step 4: (R)-2,3-Dihydroxy-3-methylbutanoate => 3-Methyl-2-oxobutanoic acid. (R)-2,3-Dihydroxy-3-methylbutanoate <=> 3-Methyl-2-oxobutanoic acid + H2O (R04441, EC 4.2.1.9). Catalysed by dihydroxy-acid dehydratase: CTP10_R68980.
Step 5: 3-Methyl-2-oxobutanoic acid => L-Valine. Reaction R01214.
Step 6: New starting compound: 2-Oxobutanoate => (S)-2-Aceto-2-hydroxybutanoate. Pyruvate + 2-Oxobutanoate <=> (S)-2-Aceto-2-hydroxybutanoate + CO2 (R08648, EC 2.2.1.6). Catalysed by acetolactate synthase I/II/III large subunit: CTP10_R42510; acetolactate synthase I/III small subunit: ilvN.
Step 7: (S)-2-Aceto-2-hydroxybutanoate <=> (R)-3-Hydroxy-3-methyl-2-oxopentanoate (R05069, EC 1.1.1.86). Catalysed by ketol-acid reductoisomerase: ilvC.
Step 8: (R)-3-Hydroxy-3-methyl-2-oxopentanoate <=> (R)-2,3-Dihydroxy-3-methylpentanoate. (R)-2,3-Dihydroxy-3-methylpentanoate + NADP+ <=> (R)-3-Hydroxy-3-methyl-2-oxopentanoate + NADPH + H+ (R05068, EC 1.1.1.86). Catalysed by ketol-acid reductoisomerase: ilvC.
Step 9: (R)-2,3-Dihydroxy-3-methylpentanoate => (S)-3-Methyl-2-oxopentanoic acid. (R)-2,3-Dihydroxy-3-methylpentanoate <=> (S)-3-Methyl-2-oxopentanoic acid + H2O (R05070, EC 4.2.1.9). Catalysed by dihydroxy-acid dehydratase: CTP10_R68980.
Step 10: (S)-3-Methyl-2-oxopentanoic acid => L-Isoleucine. Reaction R02199.

## Further reactions
L-Threonine => 2-Oxobutanoate. L-Threonine <=> 2-Oxobutanoate + Ammonia (R00996, EC 4.3.1.19). Catalysed by threonine dehydratase: ilvA (CTP10_R03780), ilvA (CTP10_R23720).

## Modules complete in this genome
Valine/isoleucine biosynthesis, pyruvate => valine / 2-oxobutanoate => isoleucine (M00019)
Isoleucine biosynthesis, threonine => 2-oxobutanoate => isoleucine (M00570)
